# Biosynthesis of secondary metabolites - Halichoeres trimaculatus (threespot wrasse) (part 1 of 2)
KEGG pathway htc01110
Organism: Halichoeres trimaculatus (threespot wrasse) (Eukaryotes > Animals > Fishes > other Teleostei)
Derived from the reference map by orthology, which does not show that the pathway is active here.
Only part of this genome's gene assignments is listed here.
Class: Pathway map

C5 isoprenoid biosynthesis, mevalonate pathway (module M00095, complete in this genome)
1. Acetyl-CoA <=> Acetoacetyl-CoA. 2 Acetyl-CoA <=> CoA + Acetoacetyl-CoA (R00238, EC 2.3.1.16, 2.3.1.9). Catalysed by acetyl-CoA C-acetyltransferase: acat1 (141791311), acat2 (141801852); acetyl-CoA acyltransferase 2: acaa2 (141790481); acetyl-CoA acyltransferase: hadhb (141801844); acetyl-CoA acyltransferase 1: acaa1 (141809333).
2. Acetoacetyl-CoA + Acetyl-CoA <=> (S)-3-Hydroxy-3-methylglutaryl-CoA. (S)-3-Hydroxy-3-methylglutaryl-CoA + CoA <=> Acetyl-CoA + H2O + Acetoacetyl-CoA (R01978, EC 2.3.3.10). Catalysed by hydroxymethylglutaryl-CoA synthase: hmgcs1 (141805888).
3. (S)-3-Hydroxy-3-methylglutaryl-CoA <=> (R)-Mevalonate. (R)-Mevalonate + CoA + 2 NADP+ <=> (S)-3-Hydroxy-3-methylglutaryl-CoA + 2 NADPH + 2 H+ (R02082, EC 1.1.1.34). Catalysed by hydroxymethylglutaryl-CoA reductase (NADPH): hmgcra (141791100), 141805437.
4. (R)-Mevalonate <=> (R)-5-Phosphomevalonate. ATP + (R)-Mevalonate <=> ADP + (R)-5-Phosphomevalonate (R02245, EC 2.7.1.36). Catalysed by mevalonate kinase: mvk (141790848).
5. (R)-5-Phosphomevalonate <=> (R)-5-Diphosphomevalonate. ATP + (R)-5-Phosphomevalonate <=> ADP + (R)-5-Diphosphomevalonate (R03245, EC 2.7.4.2). Catalysed by phosphomevalonate kinase: pmvk (141800439).
6. (R)-5-Diphosphomevalonate <=> Isopentenyl diphosphate. ATP + (R)-5-Diphosphomevalonate <=> ADP + Orthophosphate + Isopentenyl diphosphate + CO2 (R01121, EC 4.1.1.33). Catalysed by diphosphomevalonate decarboxylase: mvda (141788217).
7. Isopentenyl diphosphate <=> Dimethylallyl diphosphate (R01123, EC 5.3.3.2). Catalysed by isopentenyl-diphosphate Delta-isomerase: idi1 (141807394).

C10-C20 isoprenoid biosynthesis, non-plant eukaryotes (module M00367, complete in this genome)
1. Dimethylallyl diphosphate + Isopentenyl diphosphate <=> Geranyl diphosphate. Dimethylallyl diphosphate + Isopentenyl diphosphate <=> Diphosphate + Geranyl diphosphate (R01658, EC 2.5.1.1). Catalysed by farnesyl diphosphate synthase: fdps (141800760); geranylgeranyl diphosphate synthase, type III: ggps1 (141794663).
2. Geranyl diphosphate + Isopentenyl diphosphate <=> trans,trans-Farnesyl diphosphate. Geranyl diphosphate + Isopentenyl diphosphate <=> Diphosphate + trans,trans-Farnesyl diphosphate (R02003, EC 2.5.1.10). Catalysed by farnesyl diphosphate synthase: fdps; geranylgeranyl diphosphate synthase, type III: ggps1.
3. trans,trans-Farnesyl diphosphate + Isopentenyl diphosphate <=> Geranylgeranyl diphosphate. trans,trans-Farnesyl diphosphate + Isopentenyl diphosphate <=> Diphosphate + Geranylgeranyl diphosphate (R02061, EC 2.5.1.29). Catalysed by geranylgeranyl diphosphate synthase, type III: ggps1.

Ergocalciferol biosynthesis, FPP => ergosterol/ergocalciferol (module M00102, partly present)
1. trans,trans-Farnesyl diphosphate <=> Presqualene diphosphate. 2 trans,trans-Farnesyl diphosphate <=> Diphosphate + Presqualene diphosphate (R00702, EC 2.5.1.21). Catalysed by farnesyl-diphosphate farnesyltransferase: fdft1 (141802199).
2. Presqualene diphosphate <=> Squalene. Presqualene diphosphate + NADPH + H+ <=> Diphosphate + Squalene + NADP+ (R02872, EC 2.5.1.21). Catalysed by farnesyl-diphosphate farnesyltransferase: fdft1.
3. Squalene <=> (S)-2,3-Epoxysqualene. Squalene + Oxygen + [Reduced NADPH---hemoprotein reductase] <=> (S)-2,3-Epoxysqualene + [Oxidized NADPH---hemoprotein reductase] + H2O (R02874, EC 1.14.14.17). Catalysed by squalene monooxygenase: sqlea (141801150).
4. (S)-2,3-Epoxysqualene <=> Lanosterol (R03199, EC 5.4.99.7). Catalysed by lanosterol synthase: lss (141808317).
5. Lanosterol <=> 4,4-Dimethyl-5alpha-cholesta-8,14,24-trien-3beta-ol. Lanosterol + 3 [Reduced NADPH---hemoprotein reductase] + 3 Oxygen <=> 4,4-Dimethyl-5alpha-cholesta-8,14,24-trien-3beta-ol + Formate + 3 [Oxidized NADPH---hemoprotein reductase] + 4 H2O (R05640, EC 1.14.14.154). Catalysed by sterol 14alpha-demethylase: cyp51a1 (141802964).
6. 4,4-Dimethyl-5alpha-cholesta-8,14,24-trien-3beta-ol <=> 14-Demethyllanosterol. 14-Demethyllanosterol + NADP+ <=> 4,4-Dimethyl-5alpha-cholesta-8,14,24-trien-3beta-ol + NADPH + H+ (R05639, EC 1.3.1.70). Catalysed by Delta14-sterol reductase: tm7sf2 (141791873); Delta14-sterol reductase (lamin-B receptor): lbr (141802212).
7. 14-Demethyllanosterol <=> 4alpha-Methylzymosterol-4-carboxylate. 14-Demethyllanosterol + 6 Ferrocytochrome b5 + 3 Oxygen + 6 H+ <=> 4alpha-Methylzymosterol-4-carboxylate + 6 Ferricytochrome b5 + 4 H2O (R07509, EC 1.14.18.9). Catalysed by methylsterol monooxygenase: msmo1 (141803330).
8. 4alpha-Methylzymosterol-4-carboxylate <=> 3-Keto-4-methylzymosterol. 4alpha-Methylzymosterol-4-carboxylate + NADP+ <=> 3-Keto-4-methylzymosterol + NADPH + H+ + CO2 (R07494, EC 1.1.1.170). Catalysed by sterol-4alpha-carboxylate 3-dehydrogenase (decarboxylating): nsdhl (141793562).
9. 3-Keto-4-methylzymosterol <=> 4alpha-Methylzymosterol. 3-Keto-4-methylzymosterol + NADPH + H+ <=> 4alpha-Methylzymosterol + NADP+ (R07495, EC 1.1.1.270). Catalysed by 17beta-estradiol 17-dehydrogenase / 3beta-hydroxysteroid 3-dehydrogenase: hsd17b7 (141789209), 141804072.
10. 4alpha-Methylzymosterol <=> 4alpha-Carboxy-5alpha-cholesta-8,24-dien-3beta-ol. 4alpha-Methylzymosterol + 6 Ferrocytochrome b5 + 3 Oxygen + 6 H+ <=> 4alpha-Carboxy-5alpha-cholesta-8,24-dien-3beta-ol + 6 Ferricytochrome b5 + 4 H2O (R12403, EC 1.14.18.9). Catalysed by methylsterol monooxygenase: msmo1.
11. 4alpha-Carboxy-5alpha-cholesta-8,24-dien-3beta-ol <=> Zymosterone. 4alpha-Carboxy-5alpha-cholesta-8,24-dien-3beta-ol + NADP+ <=> Zymosterone + NADPH + H+ + CO2 (R12404, EC 1.1.1.170). Catalysed by sterol-4alpha-carboxylate 3-dehydrogenase (decarboxylating): nsdhl.
12. Zymosterone <=> Zymosterol. Zymosterone + NADPH + H+ <=> Zymosterol + NADP+ (R12405, EC 1.1.1.270). Catalysed by 17beta-estradiol 17-dehydrogenase / 3beta-hydroxysteroid 3-dehydrogenase: hsd17b7, 141804072.
13. Zymosterol <=> Fecosterol. Reaction R04427.
14. Fecosterol => Episterol. Reaction R07497.
15. Episterol <=> 5-Dehydroepisterol. Reaction R07491.
16. 5-Dehydroepisterol <=> Ergosta-5,7,22,24(28)-tetraen-3beta-ol. Reaction R07506.
17. Ergosta-5,7,22,24(28)-tetraen-3beta-ol <=> Ergosterol. Reaction R05641.
18. Ergosterol => Vitamin D2. Ergosterol + hn <=> Vitamin D2 (R03677). Non-enzymatic.

Photorespiration (module M00532, partly present)
1. D-Ribulose 1,5-bisphosphate <=> 2-Phosphoglycolate + 3-Phospho-D-glycerate. Reaction R03140.
2. 2-Phosphoglycolate <=> Glycolate. 2-Phosphoglycolate + H2O <=> Glycolate + Orthophosphate (R01334, EC 3.1.3.18). Catalysed by phosphoglycolate phosphatase: pgp (141784715).
3. Glycolate + Oxygen <=> Glyoxylate + Hydrogen peroxide (R00475, EC 1.1.3.15). Catalysed by (S)-2-hydroxy-acid oxidase: hao2 (141807931), hao1 (141809389).
4. Hydrogen peroxide <=> Oxygen. 2 Hydrogen peroxide <=> Oxygen + 2 H2O (R00009, EC 1.11.1.6). Catalysed by catalase: cat (141796569).
5. From the product of step 3: Glyoxylate + L-Glutamate <=> 2-Oxoglutarate + Glycine. Glycine + 2-Oxoglutarate <=> Glyoxylate + L-Glutamate (R00372, EC 2.6.1.44). Catalysed by alanine-glyoxylate transaminase / serine-glyoxylate transaminase / serine-pyruvate transaminase: agxta (141789340), agxtb (141804799).
Alternative to step 5: Glyoxylate => Glycine. L-Alanine + Glyoxylate <=> Pyruvate + Glycine (R00369, EC 2.6.1.44). Catalysed by alanine-glyoxylate transaminase / serine-glyoxylate transaminase / serine-pyruvate transaminase: agxta, agxtb.
6. Glycine <=> L-Serine. Reaction R00945.
7. L-Serine + Glyoxylate <=> Hydroxypyruvate + Glycine (R00588, EC 2.6.1.45). Catalysed by alanine-glyoxylate transaminase / serine-glyoxylate transaminase / serine-pyruvate transaminase: agxta, agxtb.
8. Hydroxypyruvate <=> D-Glycerate. D-Glycerate + NAD+ <=> Hydroxypyruvate + NADH + H+ (R01388, EC 1.1.1.81). Catalysed by glyoxylate/hydroxypyruvate reductase: grhpra (141793827), grhprb (141803927). Alternatively: D-Glycerate + NADP+ <=> Hydroxypyruvate + NADPH + H+ (R01392, EC 1.1.1.79, 1.1.1.81). Catalysed by glyoxylate/hydroxypyruvate reductase: grhpra, grhprb.
9. D-Glycerate <=> 3-Phospho-D-glycerate. Reaction R01514.
10. From the product of step 7: Glycine <=> Ammonia. Glycine + Tetrahydrofolate + NAD+ <=> 5,10-Methylenetetrahydrofolate + Ammonia + CO2 + NADH + H+ (R01221, EC 1.4.1.27). Catalysed by glycine cleavage system P protein (glycine dehydrogenase): gldc (141790998); dihydrolipoyl dehydrogenase: dld (141796592); glycine cleavage system T protein (aminomethyltransferase): amt (141799408); glycine cleavage system H protein: gcshb (141788026), 141796011.

Heme biosynthesis, plants and bacteria, glutamate => heme (module M00121, partly present)
1. L-Glutamate <=> L-Glutamyl-tRNA(Glu). tRNA(Glu) + L-Glutamate + ATP <=> L-Glutamyl-tRNA(Glu) + Diphosphate + AMP (R05578, EC 6.1.1.17). Catalysed by glutamyl-tRNA synthetase: ears2 (141801634); bifunctional glutamyl/prolyl-tRNA synthetase: eprs1 (141787462).
2. L-Glutamyl-tRNA(Glu) <=> (S)-4-Amino-5-oxopentanoate. Reaction R04109.
3. (S)-4-Amino-5-oxopentanoate <=> 5-Aminolevulinate. Reaction R02272.
4. 5-Aminolevulinate <=> Porphobilinogen. 2 5-Aminolevulinate <=> Porphobilinogen + 2 H2O (R00036, EC 4.2.1.24). Catalysed by porphobilinogen synthase: alad (141805188).
5. Porphobilinogen <=> Hydroxymethylbilane. 4 Porphobilinogen + H2O <=> Hydroxymethylbilane + 4 Ammonia (R00084, EC 2.5.1.61). Catalysed by hydroxymethylbilane synthase: 141798381.
6. Hydroxymethylbilane <=> Uroporphyrinogen III. Reaction R03165.
7. Uroporphyrinogen III <=> Coproporphyrinogen III. Uroporphyrinogen III <=> Coproporphyrinogen III + 4 CO2 (R03197, EC 4.1.1.37). Catalysed by uroporphyrinogen decarboxylase: urod (141804339).
8. Coproporphyrinogen III <=> Protoporphyrinogen IX. Coproporphyrinogen III + Oxygen <=> Protoporphyrinogen IX + 2 CO2 + 2 H2O (R03220, EC 1.3.3.3). Catalysed by coproporphyrinogen III oxidase: cpox (141788547).
9. Protoporphyrinogen IX <=> Protoporphyrin. Protoporphyrinogen IX + 3 Oxygen <=> Protoporphyrin + 3 Hydrogen peroxide (R03222, EC 1.3.3.4). Catalysed by protoporphyrinogen/coproporphyrinogen III oxidase: ppox (141800185).
10. Protoporphyrin <=> Heme. Protoporphyrin + Fe2+ <=> Heme + 2 H+ (R00310, EC 4.98.1.1). Catalysed by protoporphyrin/coproporphyrin ferrochelatase: fech (141805790).

Glyoxylate cycle (module M00012, partly present)
1. Acetyl-CoA + Oxaloacetate <=> Citrate. Citrate + CoA <=> Acetyl-CoA + H2O + Oxaloacetate (R00351, EC 2.3.3.1). Catalysed by citrate synthase: cs (141799624).
2. Citrate <=> cis-Aconitate. Citrate <=> cis-Aconitate + H2O (R01325, EC 4.2.1.3). Catalysed by aconitate hydratase: aco1 (141784373), aco2 (141785180), 141809485.
3. cis-Aconitate <=> Isocitrate. Isocitrate <=> cis-Aconitate + H2O (R01900, EC 4.2.1.3). Catalysed by aconitate hydratase: aco1, aco2, 141809485.
4. Isocitrate <=> Glyoxylate. Reaction R00479.
5. Acetyl-CoA + Glyoxylate => (S)-Malate. Reaction R00472 or R00473 then R10612.
6. (S)-Malate <=> Oxaloacetate. (S)-Malate + NAD+ <=> Oxaloacetate + NADH + H+ (R00342, EC 1.1.1.37). Catalysed by malate dehydrogenase: mdh1ab (141795141), 141809385; malate dehydrogenase: mdh2 (141800737).

Ornithine-ammonia cycle (module M00978, partly present)
1. Ammonia <=> L-Glutamine. Reaction R00253.
2. L-Glutamine <=> Carbamoyl phosphate. 2 ATP + L-Glutamine + HCO3- + H2O <=> 2 ADP + Orthophosphate + L-Glutamate + Carbamoyl phosphate (R00575, EC 6.3.5.5). Catalysed by carbamoyl-phosphate synthase / aspartate carbamoyltransferase / dihydroorotase: cad (141801622).
3. Carbamoyl phosphate <=> L-Citrulline. Carbamoyl phosphate + L-Ornithine <=> Orthophosphate + L-Citrulline (R01398, EC 2.1.3.3). Catalysed by ornithine carbamoyltransferase: otc (141808292).
4. L-Citrulline <=> N-(L-Arginino)succinate. ATP + L-Citrulline + L-Aspartate <=> AMP + Diphosphate + N-(L-Arginino)succinate (R01954, EC 6.3.4.5). Catalysed by argininosuccinate synthase: ass1 (141805390).
5. N-(L-Arginino)succinate <=> L-Arginine. N-(L-Arginino)succinate <=> Fumarate + L-Arginine (R01086, EC 4.3.2.1). Catalysed by argininosuccinate lyase: asl (141791639).
6. L-Arginine <=> CO2 + Ammonia. Reaction R13308.

Further reactions
Obtusifoliol <=> 4alpha-Methyl-5alpha-ergosta-8,14,24(28)-trien-3beta-ol. Obtusifoliol + 3 [Reduced NADPH---hemoprotein reductase] + 3 Oxygen <=> 4alpha-Methyl-5alpha-ergosta-8,14,24(28)-trien-3beta-ol + Formate + 3 [Oxidized NADPH---hemoprotein reductase] + 4 H2O (R05731, EC 1.14.14.154). Catalysed by sterol 14alpha-demethylase: cyp51a1.
4alpha-Methyl-5alpha-ergosta-8,14,24(28)-trien-3beta-ol <=> 4alpha-Methylfecosterol. 4alpha-Methyl-5alpha-ergosta-8,14,24(28)-trien-3beta-ol + NADPH + H+ <=> 4alpha-Methylfecosterol + NADP+ (R07483, EC 1.3.1.70). Catalysed by Delta14-sterol reductase: tm7sf2.
4alpha-Methylfecosterol <=> 24-Methylenelophenol (R07484, EC 5.3.3.5). Catalysed by cholestenol Delta-isomerase: ebp (141799707).
5-Dehydroavenasterol <=> Isofucosterol (R07487, EC 1.3.1.21). Catalysed by 7-dehydrocholesterol reductase: dhcr7 (141788294).
Isofucosterol <=> beta-Sitosterol. Isofucosterol + NADPH + H+ <=> beta-Sitosterol + NADP+ (R07488, EC 1.3.1.-). Catalysed by Delta24-sterol reductase: dhcr24 (141789219).
5-Dehydroepisterol <=> 24-Methylenecholesterol (R07492, EC 1.3.1.21). Catalysed by 7-dehydrocholesterol reductase: dhcr7.
24-Methylenecholesterol <=> Campesterol. 24-Methylenecholesterol + NADPH + H+ <=> Campesterol + NADP+ (R07493, EC 1.3.1.-). Catalysed by Delta24-sterol reductase: dhcr24.
OPC8-CoA <=> trans-2-Enoyl-OPC8-CoA. OPC8-CoA + FAD <=> trans-2-Enoyl-OPC8-CoA + FADH2 (R07888, EC 1.3.3.6). Catalysed by acyl-CoA oxidase: acox1 (141803278), 141805751, acox3 (141811169).
3-Oxo-OPC8-CoA <=> OPC6-CoA. OPC6-CoA + Acetyl-CoA <=> CoA + 3-Oxo-OPC8-CoA (R07891, EC 2.3.1.16). Catalysed by acetyl-CoA acyltransferase 1: acaa1.
OPC6-CoA <=> trans-2-Enoyl-OPC6-CoA. OPC6-CoA + FAD <=> trans-2-Enoyl-OPC6-CoA + FADH2 (R07892, EC 1.3.3.6). Catalysed by acyl-CoA oxidase: acox1, 141805751, acox3.
3-Oxo-OPC6-CoA <=> OPC4-CoA. OPC4-CoA + Acetyl-CoA <=> CoA + 3-Oxo-OPC6-CoA (R07895, EC 2.3.1.16). Catalysed by acetyl-CoA acyltransferase 1: acaa1.
OPC4-CoA <=> trans-2-Enoyl-OPC4-CoA. OPC4-CoA + FAD <=> trans-2-Enoyl-OPC4-CoA + FADH2 (R07896, EC 1.3.3.6). Catalysed by acyl-CoA oxidase: acox1, 141805751, acox3.
3-Oxo-OPC4-CoA <=> (+)-7-Isojasmonic acid CoA. (+)-7-Isojasmonic acid CoA + Acetyl-CoA <=> CoA + 3-Oxo-OPC4-CoA (R07899, EC 2.3.1.16). Catalysed by acetyl-CoA acyltransferase 1: acaa1.
3-Methyl-2-oxobutanoic acid <=> L-Valine. L-Valine + 2-Oxoglutarate <=> 3-Methyl-2-oxobutanoic acid + L-Glutamate (R01214, EC 2.6.1.42). Catalysed by branched-chain amino acid aminotransferase: bcat2 (141810039), bcat1 (141810588).
(S)-3-Methyl-2-oxopentanoic acid <=> L-Isoleucine. L-Isoleucine + 2-Oxoglutarate <=> (S)-3-Methyl-2-oxopentanoic acid + L-Glutamate (R02199, EC 2.6.1.42). Catalysed by branched-chain amino acid aminotransferase: bcat2, bcat1.
alpha-D-Sedoheptulopyranose 7-phosphate <=> 2-epi-5-epi-Valiolone. alpha-D-Sedoheptulopyranose 7-phosphate <=> 2-epi-5-epi-Valiolone + Orthophosphate (R10937, EC 4.2.3.152). Catalysed by 2-epi-5-epi-valiolone synthase: eevs (141789301).
Riboflavin <=> FMN. ATP + Riboflavin <=> ADP + FMN (R00549, EC 2.7.1.26). Catalysed by riboflavin kinase: rfk (141791151).
FMN <=> FAD. ATP + FMN <=> Diphosphate + FAD (R00161, EC 2.7.7.2). Catalysed by FAD synthetase: flad1 (141800192).
4-Hydroxybenzoate + all-trans-Polyprenyl diphosphate <=> 4-Hydroxy-3-polyprenylbenzoate. all-trans-Polyprenyl diphosphate + 4-Hydroxybenzoate <=> 4-Hydroxy-3-polyprenylbenzoate + Diphosphate (R05000, EC 2.5.1.39). Catalysed by 4-hydroxybenzoate polyprenyltransferase: coq2 (141790660).
2-Methoxy-6-all-trans-polyprenyl-1,4-benzoquinol <=> 5-Methoxy-2-methyl-3-(all-trans-polyprenyl)benzene-1,4-diol. S-Adenosyl-L-methionine + 2-Methoxy-6-all-trans-polyprenyl-1,4-benzoquinol <=> S-Adenosyl-L-homocysteine + 5-Methoxy-2-methyl-3-(all-trans-polyprenyl)benzene-1,4-diol (R09737, EC 2.1.1.201). Catalysed by 2-methoxy-6-polyprenyl-1,4-benzoquinol methylase: coq5 (141790560).
D-Fructose 6-phosphate <=> D-Mannose 6-phosphate. D-Mannose 6-phosphate <=> D-Fructose 6-phosphate (R00772, EC 5.3.1.8). Catalysed by mannose-6-phosphate isomerase: mpi (141796301).
D-Mannose 6-phosphate <=> D-Mannose 1-phosphate (R01818, EC 5.4.2.8). Catalysed by phosphomannomutase: pmm2 (141801576), pmm1 (141809320).
D-Mannose 1-phosphate <=> GDP-mannose. GTP + D-Mannose 1-phosphate <=> Diphosphate + GDP-mannose (R00885, EC 2.7.7.13). Catalysed by mannose-1-phosphate guanylyltransferase: 141808045, gmppb (141809547).
Glycine <=> 5-Aminolevulinate. Succinyl-CoA + Glycine <=> 5-Aminolevulinate + CoA + CO2 (R00830, EC 2.3.1.37). Catalysed by 5-aminolevulinate synthase: alas1 (141798744), 141799369, alas2 (141799904).
L-Methionine <=> S-Adenosyl-L-methionine. Orthophosphate + Diphosphate + S-Adenosyl-L-methionine <=> ATP + L-Methionine + H2O (R00177, EC 2.5.1.6). Catalysed by S-adenosylmethionine synthetase: mat2ab (141790847), mat2b (141791957), mat1a (141794848), mat2al (141805345), mat2aa (141805636).
L-Tryptophan <=> Tryptamine. L-Tryptophan <=> Tryptamine + CO2 (R00685, EC 4.1.1.105, 4.1.1.28). Catalysed by aromatic-L-amino-acid/L-tryptophan decarboxylase: ddc (141800891).
Amylose <=> Starch (R02110, EC 2.4.1.18). Catalysed by 1,4-alpha-glucan branching enzyme: gbe1b (141798345).
L-Aspartate <=> beta-Alanine. L-Aspartate <=> beta-Alanine + CO2 (R00489, EC 4.1.1.15). Catalysed by glutamate decarboxylase: 141804260, gad2 (141807322), 141808351.
dTDP-glucose <=> dTDP-4-oxo-6-deoxy-D-glucose. dTDP-glucose <=> dTDP-4-oxo-6-deoxy-D-glucose + H2O (R06513, EC 4.2.1.46). Catalysed by dTDP-glucose 4,6-dehydratase: tgds (141786045).
Phenylpyruvate <=> L-Phenylalanine. L-Phenylalanine + 2-Oxoglutarate <=> Phenylpyruvate + L-Glutamate (R00694, EC 2.6.1.1, 2.6.1.5). Catalysed by tyrosine aminotransferase: tat (141796953); aspartate aminotransferase, cytoplasmic: 141785142, got1l1 (141790683), got1 (141794987); aspartate aminotransferase, mitochondrial: got2b (141787778).
24-Methylenecholesterol <=> 24-epi-Campesterol. 24-Methylenecholesterol + NADPH + H+ <=> 24-epi-Campesterol + NADP+ (R11096, EC 1.3.1.-). Catalysed by Delta24-sterol reductase: dhcr24.
trans,trans-Farnesyl diphosphate <=> ditrans,polycis-Polyprenyl diphosphate. trans,trans-Farnesyl diphosphate + n Isopentenyl diphosphate <=> ditrans,polycis-Polyprenyl diphosphate + n Diphosphate (R05556, EC 2.5.1.87). Catalysed by ditrans,polycis-polyprenyl diphosphate synthase: dhdds (141800894); dehydrodolichyl diphosphate syntase complex subunit NUS1: nus1 (141801872).
trans,trans-Farnesyl diphosphate <=> all-trans-Decaprenyl diphosphate. trans,trans-Farnesyl diphosphate + 7 Isopentenyl diphosphate <=> all-trans-Decaprenyl diphosphate + 7 Diphosphate (R09249, EC 2.5.1.91). Catalysed by decaprenyl-diphosphate synthase subunit 2: pdss2 (141806030).
trans,trans-Farnesyl diphosphate <=> S-Farnesyl protein. trans,trans-Farnesyl diphosphate + Protein-cysteine <=> S-Farnesyl protein + Diphosphate (R09844, EC 2.5.1.58). Catalysed by protein farnesyltransferase subunit beta: fntb (141802086); protein farnesyltransferase/geranylgeranyltransferase type-1 subunit alpha: fnta (141793466).
S-Farnesyl protein <=> Protein C-terminal S-farnesyl-L-cysteine. S-Farnesyl protein + H2O <=> Protein C-terminal S-farnesyl-L-cysteine + Peptide (R09845, EC 3.4.24.84). Catalysed by STE24 endopeptidase: zmpste24 (141807096); intramembrane prenyl-peptidase: 141792054, rce1a (141811014).
Protein C-terminal S-farnesyl-L-cysteine <=> Protein C-terminal S-farnesyl-L-cysteine methyl ester. S-Adenosyl-L-methionine + Protein C-terminal S-farnesyl-L-cysteine <=> S-Adenosyl-L-homocysteine + Protein C-terminal S-farnesyl-L-cysteine methyl ester (R04496, EC 2.1.1.100). Catalysed by protein-S-isoprenylcysteine O-methyltransferase: icmt (141799968).
Farnesylcysteine <=> 2-trans,6-trans-Farnesal. Farnesylcysteine + Oxygen + H2O <=> 2-trans,6-trans-Farnesal + L-Cysteine + Hydrogen peroxide (R09562, EC 1.8.3.5, 1.8.3.6). Catalysed by prenylcysteine oxidase / farnesylcysteine lyase: pcyox1 (141805864).
Lanosterol <=> 4,4-Dimethyl-5alpha-cholesta-8,14,24-trien-3beta-ol. Lanosterol + 6 Reduced ferredoxin + 6 H+ + 3 Oxygen <=> 4,4-Dimethyl-5alpha-cholesta-8,14,24-trien-3beta-ol + Formate + 6 Oxidized ferredoxin + 4 H2O (R12323, EC 1.14.15.36). Catalysed by sterol 14alpha-demethylase: cyp51a1.
Zymosterol <=> 5alpha-Cholest-8-en-3beta-ol. Zymosterol + NADPH + H+ <=> 5alpha-Cholest-8-en-3beta-ol + NADP+ (R07498, EC 1.3.1.72). Catalysed by Delta24-sterol reductase: dhcr24.
Acetyl-CoA + Oxaloacetate <=> Citrate. ATP + Citrate + CoA <=> ADP + Orthophosphate + Acetyl-CoA + Oxaloacetate (R00352, EC 2.3.3.8). Catalysed by ATP citrate (pro-S)-lyase: 141785193, aclya (141809513).
Acetyl-CoA <=> Malonyl-CoA. ATP + Acetyl-CoA + HCO3- <=> ADP + Orthophosphate + Malonyl-CoA (R00742, EC 6.4.1.2). Catalysed by acetyl-CoA carboxylase / biotin carboxylase 2: acacb (141791122); acetyl-CoA carboxylase / biotin carboxylase 1: acaca (141792300).
Acetaldehyde <=> Acetate. Acetaldehyde + NAD+ + H2O <=> Acetate + NADH + H+ (R00710, EC 1.2.1.3). Catalysed by aldehyde dehydrogenase family 9 member A1: 141788973, aldh9a1b (141804352); aldehyde dehydrogenase family 7 member A1: aldh7a1 (141788885).
Acetate <=> Acetyl-CoA. ATP + Acetate + CoA <=> AMP + Diphosphate + Acetyl-CoA (R00235, EC 6.2.1.1). Catalysed by acetyl-CoA synthetase: 141794799, acss2 (141799301), 141801761, acss2l (141804309).
Propanoyl-CoA + Acetyl-CoA <=> 2-Methylacetoacetyl-CoA. Propanoyl-CoA + Acetyl-CoA <=> CoA + 2-Methylacetoacetyl-CoA (R00927, EC 2.3.1.16). Catalysed by acetyl-CoA acyltransferase 2: acaa2; acetyl-CoA acyltransferase: hadhb; acetyl-CoA acyltransferase 1: acaa1.
cis-beta-D-Glucosyl-2-hydroxycinnamate <=> cis-2-Hydroxycinnamate. cis-beta-D-Glucosyl-2-hydroxycinnamate + H2O <=> cis-2-Hydroxycinnamate + D-Glucose (R04998, EC 3.2.1.21). Catalysed by beta-glucosidase: gba3 (141784177).
Acetaldehyde <=> Acetate. Acetaldehyde + NADP+ + H2O <=> Acetate + NADPH + H+ (R00711, EC 1.2.1.5). Catalysed by aldehyde dehydrogenase (NAD(P)+): aldh3b4 (141791145), aldh3b1 (141809480).
Very-long-chain acyl-CoA + Malonyl-CoA <=> Very-long-chain 3-oxoacyl-CoA. Very-long-chain acyl-CoA + Malonyl-CoA <=> Very-long-chain 3-oxoacyl-CoA + CO2 + CoA (R10825, EC 2.3.1.199). Catalysed by elongation of very long chain fatty acids protein 5: elovl5 (141794874); elongation of very long chain fatty acids protein 4: elovl8b (141788990), elovl4a (141800958), 141802095, elovl8a (141804255); elongation of very long chain fatty acids protein 7: elovl7a (141791049).
4-Hydroxybenzoate + all-trans-Nonaprenyl diphosphate <=> 3-Nonaprenyl-4-hydroxybenzoate. all-trans-Nonaprenyl diphosphate + 4-Hydroxybenzoate <=> Diphosphate + 3-Nonaprenyl-4-hydroxybenzoate (R07273, EC 2.5.1.39). Catalysed by 4-hydroxybenzoate polyprenyltransferase: coq2.
(9Z,12Z,15Z)-Octadecatrienoic acid <=> Stearidonic acid. (9Z,12Z,15Z)-Octadecatrienoic acid + Reduced acceptor + Oxygen <=> Stearidonic acid + Acceptor + 2 H2O (R07861, EC 1.14.19.-). Catalysed by acyl-CoA 6-desaturase (Delta-6 desaturase): fads2 (141795951).
L-Aspartate <=> Oxaloacetate. L-Aspartate + 2-Oxoglutarate <=> Oxaloacetate + L-Glutamate (R00355, EC 2.6.1.1). Catalysed by aspartate aminotransferase, cytoplasmic: 141785142, got1l1, got1; aspartate aminotransferase, mitochondrial: got2b.
Pyruvate <=> Phosphoenolpyruvate. ATP + Pyruvate <=> ADP + Phosphoenolpyruvate (R00200, EC 2.7.1.40). Catalysed by pyruvate kinase: pkma (141787438), pkmb (141796439), pklr (141800408).
Pyruvate <=> Acetyl-CoA. Pyruvate + CoA + NAD+ <=> Acetyl-CoA + CO2 + NADH + H+ (R00209, EC 1.2.1.104). Catalysed by pyruvate dehydrogenase E1 component subunit alpha: pdha1a (141792106), 141807513; pyruvate dehydrogenase E1 component subunit beta: pdhb (141798920); dihydrolipoyl dehydrogenase: dld; pyruvate dehydrogenase E2 component (dihydrolipoyllysine-residue acetyltransferase): dlat (141791433).
Oxaloacetate <=> Phosphoenolpyruvate. GTP + Oxaloacetate <=> GDP + Phosphoenolpyruvate + CO2 (R00431, EC 4.1.1.32). Catalysed by phosphoenolpyruvate carboxykinase (GTP): pck1 (141791953), pck2 (141807621).
Oxaloacetate <=> Phosphoenolpyruvate. ITP + Oxaloacetate <=> IDP + Phosphoenolpyruvate + CO2 (R00726, EC 4.1.1.32). Catalysed by phosphoenolpyruvate carboxykinase (GTP): pck1, pck2.
Sinapyl alcohol <=> Syringyl lignin (R03919, EC 1.11.1.7). Catalysed by peroxiredoxin 6: prdx6 (141788866), 141804710.
3,4-Dihydroxy-L-phenylalanine <=> Dopamine. 3,4-Dihydroxy-L-phenylalanine <=> Dopamine + CO2 (R02080, EC 4.1.1.28). Catalysed by aromatic-L-amino-acid/L-tryptophan decarboxylase: ddc.
Dopamine <=> 3,4-Dihydroxyphenylacetaldehyde. Dopamine + H2O + Oxygen <=> 3,4-Dihydroxyphenylacetaldehyde + Ammonia + Hydrogen peroxide (R04300, EC 1.4.3.4). Catalysed by monoamine oxidase: 141805612, maoa (141808564).
L-Tyrosine <=> 3-(4-Hydroxyphenyl)pyruvate. L-Tyrosine + H2O + Oxygen <=> 3-(4-Hydroxyphenyl)pyruvate + Ammonia + Hydrogen peroxide (R00729, EC 1.4.3.2). Catalysed by L-amino-acid oxidase: il4i1 (141797834), 141811246.
L-Tyrosine <=> 3,4-Dihydroxy-L-phenylalanine. L-Tyrosine + Oxygen <=> 3,4-Dihydroxy-L-phenylalanine + H2O (R00731, EC 1.14.18.1). Catalysed by tyrosinase: 141791201, tyr (141797501).
L-Tyrosine <=> 3-(4-Hydroxyphenyl)pyruvate. L-Tyrosine + 2-Oxoglutarate <=> 3-(4-Hydroxyphenyl)pyruvate + L-Glutamate (R00734, EC 2.6.1.1, 2.6.1.5). Catalysed by tyrosine aminotransferase: tat; aspartate aminotransferase, cytoplasmic: 141785142, got1l1, got1; aspartate aminotransferase, mitochondrial: got2b.
L-Tyrosine <=> Tyramine. L-Tyrosine <=> Tyramine + CO2 (R00736, EC 4.1.1.28). Catalysed by aromatic-L-amino-acid/L-tryptophan decarboxylase: ddc.
Tyramine <=> Dopamine. Tyramine + Oxygen + NADH + H+ <=> Dopamine + NAD+ + H2O (R02383, EC 1.14.18.1). Catalysed by tyrosinase: 141791201, tyr.
L-Tyrosine <=> 3,4-Dihydroxy-L-phenylalanine. L-Tyrosine + Tetrahydrobiopterin + Oxygen <=> 3,4-Dihydroxy-L-phenylalanine + 4a-Hydroxytetrahydrobiopterin (R07212, EC 1.14.16.2). Catalysed by tyrosine 3-monooxygenase: th (141796368), th2 (141810494).
Coniferyl alcohol <=> Guaiacyl lignin (R02596, EC 1.11.1.7). Catalysed by peroxiredoxin 6: prdx6, 141804710.
4-Coumaryl alcohol <=> p-Hydroxyphenyl lignin (R04007, EC 1.11.1.7). Catalysed by peroxiredoxin 6: prdx6, 141804710.
Dimethylallyl diphosphate <=> tRNA containing 6-isopentenyladenosine. Dimethylallyl diphosphate + tRNA adenine <=> Diphosphate + tRNA containing 6-isopentenyladenosine (R01122, EC 2.5.1.75). Catalysed by tRNA dimethylallyltransferase: trit1 (141802957).
Menaquinone <=> Menaquinol. Menaquinone + H+ + NADH <=> Menaquinol + NAD+ (R02964, EC 1.6.5.2). Catalysed by NAD(P)H dehydrogenase (quinone): nqo1 (141788081), 141807985.
Menaquinol <=> 2,3-Epoxymenaquinone. 2,3-Epoxymenaquinone + Gla protein + H2O <=> Menaquinol + Gla protein precursor + CO2 + Oxygen (R09991, EC 4.1.1.90). Catalysed by vitamin K-dependent gamma-carboxylase: ggcx (141805335).
Menaquinone <=> 2,3-Epoxymenaquinone. 2,3-Epoxymenaquinone + Dithiothreitol <=> Menaquinone + Oxidized dithiothreitol + H2O (R09992, EC 1.17.4.4). Catalysed by vitamin-K-epoxide reductase (warfarin-sensitive): vkorc1 (141785334), vkorc1l1 (141791679).
Phylloquinol <=> Phylloquinone. Phylloquinone + NADH + H+ <=> Phylloquinol + NAD+ (R03816, EC 1.6.5.2). Catalysed by NAD(P)H dehydrogenase (quinone): nqo1, 141807985.
Phylloquinone <=> Vitamin K1 epoxide. Phylloquinone + Oxidized dithiothreitol + H2O <=> Vitamin K1 epoxide + Dithiothreitol (R03511, EC 1.17.4.4). Catalysed by vitamin-K-epoxide reductase (warfarin-sensitive): vkorc1, vkorc1l1.
Phylloquinol <=> Vitamin K1 epoxide. Gla protein + Vitamin K1 epoxide + H2O <=> Gla protein precursor + Phylloquinol + CO2 + Oxygen (R05144, EC 4.1.1.90). Catalysed by vitamin K-dependent gamma-carboxylase: ggcx.
L-Histidine <=> Histamine. L-Histidine <=> Histamine + CO2 (R01167, EC 4.1.1.22). Catalysed by histidine decarboxylase: hdc (141788112).
2-Oxoglutarate <=> Succinyl-CoA. 2-Oxoglutarate + CoA + NAD+ <=> Succinyl-CoA + CO2 + NADH + H+ (R08549, EC 1.2.1.105). Catalysed by 2-oxoglutarate dehydrogenase E1 component: 141790089, ogdhl (141795106), ogdhb (141805346); dihydrolipoyl dehydrogenase: dld; 2-oxoglutarate dehydrogenase E2 component (dihydrolipoamide succinyltransferase): 141801494, dlst (141807056).
L-Glutamate <=> L-Glutamyl 5-phosphate. ATP + L-Glutamate <=> ADP + L-Glutamyl 5-phosphate (R00239, EC 2.7.2.11). Catalysed by delta-1-pyrroline-5-carboxylate synthetase: aldh18a1 (141785554), 141795520.
L-Glutamate <=> N-Acetyl-L-glutamate. Acetyl-CoA + L-Glutamate <=> CoA + N-Acetyl-L-glutamate (R00259, EC 2.3.1.1). Catalysed by N-acetylglutamate synthase: nags (141810171).
Uroporphyrinogen I <=> Coproporphyrinogen I. Uroporphyrinogen I <=> Coproporphyrinogen I + 4 CO2 (R04972, EC 4.1.1.37). Catalysed by uroporphyrinogen decarboxylase: urod.
Coproporphyrinogen III <=> Coproporphyrin III. Coproporphyrinogen III + 3 Oxygen <=> Coproporphyrin III + 3 Hydrogen peroxide (R04178, EC 1.3.3.15). Catalysed by protoporphyrinogen/coproporphyrinogen III oxidase: ppox.
Heme <=> Biliverdin. Heme + 3 [Reduced NADPH---hemoprotein reductase] + 3 Oxygen <=> Biliverdin + CO + Fe2+ + 3 [Oxidized NADPH---hemoprotein reductase] + 3 H2O (R00311, EC 1.14.14.18). Catalysed by heme oxygenase 1: hmox1b (141808632), hmox1a (141809671).
Heme <=> Heme O. Heme + H2O + trans,trans-Farnesyl diphosphate <=> Heme O + Diphosphate (R07411, EC 2.5.1.141). Catalysed by heme o synthase: cox10 (141784725).
3-Phospho-D-glycerate <=> 3-Phospho-D-glyceroyl phosphate. ATP + 3-Phospho-D-glycerate <=> ADP + 3-Phospho-D-glyceroyl phosphate (R01512, EC 2.7.2.3). Catalysed by phosphoglycerate kinase: pgk1 (141792132).
3-Phospho-D-glycerate <=> 3-Phosphonooxypyruvate. 3-Phospho-D-glycerate + NAD+ <=> 3-Phosphonooxypyruvate + NADH + H+ (R01513, EC 1.1.1.95). Catalysed by D-3-phosphoglycerate dehydrogenase / 2-oxoglutarate reductase: phgdh (141808347).
L-Serine <=> Pyruvate. L-Serine <=> Pyruvate + Ammonia (R00220, EC 4.3.1.17, 4.3.1.19). Catalysed by threonine dehydratase: 141795580; L-serine/L-threonine ammonia-lyase: 141790812, sdsl (141806334).
L-Serine <=> O-Phospho-L-serine. O-Phospho-L-serine + H2O <=> L-Serine + Orthophosphate (R00582, EC 3.1.3.3). Catalysed by phosphoserine phosphatase: psph (141798352).
O-Phospho-L-serine <=> 3-Phosphonooxypyruvate. O-Phospho-L-serine + 2-Oxoglutarate <=> 3-Phosphonooxypyruvate + L-Glutamate (R04173, EC 2.6.1.52). Catalysed by phosphoserine aminotransferase: psat1 (141790550).
L-Serine <=> L-Cysteine. L-Serine + Hydrogen sulfide <=> L-Cysteine + H2O (R00891, EC 4.2.1.22). Catalysed by cystathionine beta-synthase: cbsa (141786031).
L-Serine <=> L-Cystathionine. L-Serine + L-Homocysteine <=> L-Cystathionine + H2O (R01290, EC 4.2.1.22). Catalysed by cystathionine beta-synthase: cbsa.
L-Homocysteine <=> L-Methionine. 5-Methyltetrahydrofolate + L-Homocysteine <=> Tetrahydrofolate + L-Methionine (R00946, EC 2.1.1.13). Catalysed by 5-methyltetrahydrofolate--homocysteine methyltransferase: mtr (141785542).
2-Oxo-5-methylthiopentanoic acid <=> Homomethionine. 2-Oxo-5-methylthiopentanoic acid + L-Amino acid <=> Homomethionine + 2-Oxo acid (R08622, EC 2.6.1.-). Catalysed by branched-chain amino acid aminotransferase: bcat2, bcat1.
L-Homocysteine <=> L-Methionine. Betaine + L-Homocysteine <=> N,N-Dimethylglycine + L-Methionine (R02821, EC 2.1.1.5). Catalysed by betaine-homocysteine S-methyltransferase: 141790579.
L-Homocysteine <=> L-Methionine. S-Methyl-L-methionine + L-Homocysteine <=> 2 L-Methionine (R11063, EC 2.1.1.10). Catalysed by homocysteine S-methyltransferase: 141789436.
D-Glycerate <=> 2-Phospho-D-glycerate. D-Glycerate + ATP <=> 2-Phospho-D-glycerate + ADP (R08572, EC 2.7.1.165). Catalysed by glycerate 2-kinase: glyctk (141810145).
2-Phospho-D-glycerate <=> Phosphoenolpyruvate. 2-Phospho-D-glycerate <=> Phosphoenolpyruvate + H2O (R00658, EC 4.2.1.11). Catalysed by enolase 1/2/3: eno1b (141796168), eno1a (141799284), 141801152, 141802809, eno3 (141811111).
2-Phospho-D-glycerate <=> 3-Phospho-D-glycerate (R01518, EC 5.4.2.11). Catalysed by 2,3-bisphosphoglycerate-dependent phosphoglycerate mutase: pgam1b (141787227), 141795595, pgam2 (141805523); bisphosphoglycerate/phosphoglycerate mutase: bpgm (141796444).
Ammonia <=> L-Glutamine. L-Glutamine + H2O <=> L-Glutamate + Ammonia (R00256, EC 3.5.1.2, 6.3.5.5). Catalysed by glutaminase: glsa (141785898), gls2b (141790080), glsl (141795987), 141799275, glsb (141808543); carbamoyl-phosphate synthase / aspartate carbamoyltransferase / dihydroorotase: cad.
L-Proline <=> (S)-1-Pyrroline-5-carboxylate. L-Proline + NAD+ <=> (S)-1-Pyrroline-5-carboxylate + NADH + H+ (R01248, EC 1.5.1.2). Catalysed by pyrroline-5-carboxylate reductase: pycr1b (141787206), pycr3 (141789123), 141809660.
L-Proline <=> (S)-1-Pyrroline-5-carboxylate. L-Proline + NADP+ <=> (S)-1-Pyrroline-5-carboxylate + NADPH + H+ (R01251, EC 1.5.1.2). Catalysed by pyrroline-5-carboxylate reductase: pycr1b, pycr3, 141809660.
L-Proline <=> (S)-1-Pyrroline-5-carboxylate. L-Proline + Quinone <=> (S)-1-Pyrroline-5-carboxylate + Hydroquinone (R01253, EC 1.5.5.2). Catalysed by proline dehydrogenase: prodha (141805009).
ATP + Glycerone <=> ADP + Glycerone phosphate (R01011, EC 2.7.1.29). Catalysed by triose/dihydroxyacetone kinase / FAD-AMP lyase (cyclizing): tkfc (141811175).
ADP <=> ATP. ATP + H2O <=> ADP + Orthophosphate (R00086, EC 3.6.1.15, 3.6.1.5). Catalysed by apyrase: entpd1 (141785281), entpd3 (141800243); nucleoside-triphosphatase: ntpcr (141795157).
ATP + 1-Acylglycerol <=> ADP + 1-Acyl-sn-glycerol 3-phosphate (R02757, EC 2.7.1.94). Catalysed by acylglycerol kinase: agk (141796176).
Links 1-Acylglycerol and Glycerol. 1-Acylglycerol + H2O <=> Glycerol + Fatty acid (R01351, EC 3.1.1.23). Catalysed by acylglycerol lipase: mgll (141799314); abhydrolase domain-containing protein 16A: abhd16a (141801198).
Links Glycerol and D-Glyceraldehyde. Glycerol + NAD+ <=> D-Glyceraldehyde + NADH + H+ (R01036, EC 1.1.1.21). Catalysed by aldehyde reductase: 141810343.
